Murein Biosynthesis in an organism or community that the file does not name
Subsystem of SRR9274781.asm1 (Gibbons-Lab/2021_microbiome_course_data), a genome-scale metabolic model of an organism or community that the file does not name. It holds 11 reactions and 5 genes.
The model file names no subsystems; reactions are grouped by the subsystem or pathway that their identifiers have in BiGG, VMH, KEGG or MetaCyc, so a group may be only a fragment of its pathway.

- N-Acetyl-D-mannosamine + H2O + Phosphoenolpyruvate <-> N-Acetylneuraminate + Phosphate in the cytosol. N-Acetylneuraminate pyruvate-lyase (EC 2.5.1.56), no gene assigned.
- H2O + Two linked disacharide pentapeptide and tetrapeptide murein units (uncrosslinked, middle of chain) -> D-Alanine + Two linked disacharide tetrapeptide murein units (uncrosslinked, middle of chain) in the periplasm. Murein D,D-carboxypeptidase (murein5p4p) (periplasm) (EC 3.4.16.4), no gene assigned.
- H2O + Two linked disacharide tetrapeptide murein units (uncrosslinked, middle of chain) -> D-Alanine + Two linked disacharide tetrapeptide and tripeptide murein units (uncrosslinked, middle of chain) in the periplasm. Murein L,D-carboxypeptidase (murein4p4p) (periplasm) (EC 3.4.17.13), no gene assigned.
- H2O + Two linked disacharide tetrapeptide and tripeptide murein units (uncrosslinked, middle of chain) -> D-Alanine + Two linked disacharide tripeptide murein units (uncrosslinked, middle of chain) in the periplasm. Murein L,D-carboxypeptidase (murein4p3p) (periplasm) (EC 3.4.17.13), no gene assigned.
- H2O + Two linked disacharide pentapeptide and tripeptide murein units (uncrosslinked, middle of chain) -> D-Alanine + Two linked disacharide tetrapeptide and tripeptide murein units (uncrosslinked, middle of chain) in the periplasm. Murein D,D-carboxypeptidase (murein5p3p) (periplasm) (EC 3.4.16.4), no gene assigned.
- 2 Undecaprenyl-diphospho-N-acetylmuramoyl-(N-acetylglucosamine)-L-ala-D-glu-meso-2,6-diaminopimeloyl-D-ala-D-ala [cytosol] -> 2 H+ [cytosol] + Two linked disacharide pentapeptide murein units (uncrosslinked, middle of chain) [periplasm] + 2 Undecaprenyl diphosphate [cytosol]. Murein polymerizing transglycosylase, encoded by k141_1703_63 or k141_2767_15 or k141_567_108 or (k141_1703_59 and k141_1703_63) or (k141_1703_63 and k141_2767_15) or (k141_1703_63 and k141_567_108).
- Two linked disacharide pentapeptide murein units (uncrosslinked, middle of chain) -> D-Alanine + Two disacharide linked murein units, pentapeptide crosslinked tetrapeptide (A2pm->D-ala) (middle of chain) in the periplasm. Murein crosslinking transpeptidase 1A:(A2pm->D-ala) (periplasm), encoded by k141_1703_59 or k141_2767_15 or k141_3257_153 or k141_567_108.
- Two linked disacharide pentapeptide murein units (uncrosslinked, middle of chain) -> D-Alanyl-D-alanine + Two disacharide linked murein units, pentapeptide corsslinked tripeptide (A2pm->A2pm) (middle of chain) in the periplasm. Murein crosslinking transpeptidase 1B:(A2pm->A2pm) (periplasm), encoded by k141_1703_59 or k141_2767_15 or k141_3257_153 or k141_567_108.
- Two linked disacharide pentapeptide murein units (uncrosslinked, middle of chain) [periplasm] + Undecaprenyl-diphospho-N-acetylmuramoyl-(N-acetylglucosamine)-L-ala-D-glu-meso-2,6-diaminopimeloyl-D-ala-D-ala [cytosol] -> H+ [cytosol] + Three linked disacharide pentapeptide murein units (uncrosslinked, middle of chain) [periplasm] + Undecaprenyl diphosphate [cytosol]. Murein polymerizing transglycosylase 2 (three linked units), encoded by k141_1703_63 or k141_2767_15 or k141_567_108 or (k141_1703_59 and k141_1703_63) or (k141_1703_63 and k141_2767_15) or (k141_1703_63 and k141_567_108).
- Three linked disacharide pentapeptide murein units (uncrosslinked, middle of chain) -> 2 D-Alanine + Three disacharide linked murein units (pentapeptide crosslinked tetrapeptide (A2pm->D-ala) tetrapeptide corsslinked tetrapeptide (A2pm->D-ala)) (middle of chain) in the periplasm. Murein crosslinking transpeptidase 1A:(A2pm->D-ala) (periplasm), encoded by k141_1703_59 or k141_2767_15 or k141_3257_153 or k141_567_108.
- H2O + Three disacharide linked murein units (pentapeptide crosslinked tetrapeptide (A2pm->D-ala) tetrapeptide corsslinked tetrapeptide (A2pm->D-ala)) (middle of chain) -> D-Alanine + Three disacharide linked murein units (tetrapeptide crosslinked tetrapeptide (A2pm->D-ala) & tetrapeptide corsslinked tetrapeptide (A2pm->D-ala)) (middle of chain) in the periplasm. Murein D,D-carboxypeptidase (murein5px4px4p) (periplasm) (EC 3.4.16.4), no gene assigned.

Genes: k141_1703_59, k141_2767_15, k141_3257_153, k141_567_108, k141_1703_63